A KEGG organism pathway
Organism: Vibrio sp. STUT-A11 (Prokaryotes > Bacteria > other Gammaproteobacteria > Vibrio)
Genes are placed on KEGG's reference pathway by orthology. The organism may not use every step.
Only part of this genome's gene assignments is listed here. (part 5 of 6)

## Further reactions
* 2-Oxoglutarate <=> Succinyl-CoA. 2-Oxoglutarate + CoA + NAD+ <=> Succinyl-CoA + CO2 + NADH + H+ (R08549, EC 1.2.1.105). Catalysed by 2-oxoglutarate dehydrogenase E1 component: sucA; dihydrolipoyl dehydrogenase: lpd.
* D-Glutamate <=> D-Glutamine. D-Glutamine + H2O <=> D-Glutamate + Ammonia (R01579, EC 3.5.1.2). Catalysed by glutaminase: glsA.
* L-Glutamine <=> D-Glutamine (R00579, EC 5.1.1.10). Catalysed by amino-acid racemase: ygeA.
* 2-Methylprop-2-enoyl-CoA <=> (S)-3-Hydroxyisobutyryl-CoA. 2-Methylprop-2-enoyl-CoA + H2O <=> (S)-3-Hydroxyisobutyryl-CoA (R04224, EC 4.2.1.17). Catalysed by 3-hydroxyacyl-CoA dehydrogenase / enoyl-CoA hydratase / 3-hydroxybutyryl-CoA epimerase: fadJ; 3-hydroxyacyl-CoA dehydrogenase / enoyl-CoA hydratase / 3-hydroxybutyryl-CoA epimerase / enoyl-CoA isomerase: fadB.
* (S)-Methylmalonate semialdehyde <=> Propanoyl-CoA. (S)-Methylmalonate semialdehyde + CoA + NAD+ <=> Propanoyl-CoA + CO2 + NADH + H+ (R00935, EC 1.2.1.27). Catalysed by malonate-semialdehyde dehydrogenase (acetylating) / methylmalonate-semialdehyde dehydrogenase: mmsA-1, iolA, VspSTUT11_44680.
* (S)-Methylmalonate semialdehyde <=> Methylmalonate. (S)-Methylmalonate semialdehyde + NAD+ + H2O <=> Methylmalonate + NADH + H+ (R03869, EC 1.2.1.3). Catalysed by aldehyde dehydrogenase (NAD+): VspSTUT11_31980.
* (S)-Methylmalonate semialdehyde <=> L-3-Aminoisobutanoate. L-Alanine + (S)-Methylmalonate semialdehyde <=> Pyruvate + L-3-Aminoisobutanoate (R04187, EC 2.6.1.18). Catalysed by beta-alanine--pyruvate transaminase: bauA_2.
* 2-Methylpropanoyl-CoA <=> [Dihydrolipoyllysine-residue (2-methylpropanoyl)transferase] S-(2-methylpropanoyl)dihydrolipoyllysine. 2-Methylpropanoyl-CoA + Enzyme N6-(dihydrolipoyl)lysine <=> CoA + [Dihydrolipoyllysine-residue (2-methylpropanoyl)transferase] S-(2-methylpropanoyl)dihydrolipoyllysine (R02662, EC 2.3.1.168). Catalysed by 2-oxoisovalerate dehydrogenase E2 component (dihydrolipoyl transacylase): VspSTUT11_44020.
* 2-Phenylacetamide <=> Phenylacetic acid. 2-Phenylacetamide + H2O <=> Phenylacetic acid + Ammonia (R02540, EC 3.5.1.4). Catalysed by amidase: VspSTUT11_14620.
* L-Phenylalanine <=> 2-Phenylacetamide. L-Phenylalanine + Oxygen <=> 2-Phenylacetamide + CO2 (R00698, EC 1.11.1.21). Catalysed by catalase-peroxidase: katG_1 (VspSTUT11_33100), katG2 (VspSTUT11_41590), katG_2 (VspSTUT11_44490).
* L-Phenylalanine <=> L-Tyrosine. Tetrahydrobiopterin + L-Phenylalanine + Oxygen <=> Dihydrobiopterin + L-Tyrosine + H2O (R01795, EC 1.14.16.1). Catalysed by phenylalanine-4-hydroxylase: phhA (VspSTUT11_29820).
* Mandelonitrile <=> Prunasin. Prunasin + H2O <=> Mandelonitrile + D-Glucose (R02558, EC 3.2.1.21). Catalysed by beta-glucosidase: VspSTUT11_40170.
* Prunasin <=> Amygdalin. Prunasin + D-Glucose <=> Amygdalin + H2O (R02985, EC 3.2.1.21). Catalysed by beta-glucosidase: VspSTUT11_40170.
* Quercetin <=> Isoquercitrin. Isoquercitrin + H2O <=> Quercetin + beta-D-Glucose (R13065, EC 3.2.1.21). Catalysed by beta-glucosidase: VspSTUT11_40170.
* 4-Coumaryl alcohol <=> p-Hydroxyphenyl lignin (R04007, EC 1.11.1.21). Catalysed by catalase-peroxidase: katG_1, katG2, katG_2.
* Coniferyl alcohol <=> Guaiacyl lignin (R02596, EC 1.11.1.21). Catalysed by catalase-peroxidase: katG_1, katG2, katG_2.
* Sinapyl alcohol <=> Syringyl lignin (R03919, EC 1.11.1.21). Catalysed by catalase-peroxidase: katG_1, katG2, katG_2.
* Itaconate <=> Itaconyl-CoA. ATP + Itaconate + CoA <=> ADP + Orthophosphate + Itaconyl-CoA (R02404, EC 6.2.1.5). Catalysed by succinyl-CoA synthetase beta subunit: sucC.
* Glycerone phosphate <=> Methylglyoxal. Glycerone phosphate <=> Methylglyoxal + Orthophosphate (R01016, EC 4.2.3.3). Catalysed by methylglyoxal synthase: mgsA_1 (VspSTUT11_40860), mgsA_2 (VspSTUT11_41180).
* 2-Deoxy-5-keto-D-gluconic acid 6-phosphate <=> 2-Deoxy-5-keto-D-gluconic acid. 2-Deoxy-5-keto-D-gluconic acid + ATP <=> 2-Deoxy-5-keto-D-gluconic acid 6-phosphate + ADP (R05661, EC 2.7.1.92). Catalysed by 5-dehydro-2-deoxygluconokinase: iolC_1 (VspSTUT11_40750), iolC_2 (VspSTUT11_40780).
* D-Ribulose 5-phosphate <=> D-Ribulose. ATP + D-Ribulose <=> ADP + D-Ribulose 5-phosphate (R01526, EC 2.7.1.16). Catalysed by L-ribulokinase: araB (VspSTUT11_33590).
* GTP <=> GMP. GTP + H2O <=> GMP + Diphosphate (R00426, EC 3.6.1.9). Catalysed by nucleoside triphosphate diphosphatase: mazG.
* GTP <=> Guanosine 3'-diphosphate 5'-triphosphate. ATP + GTP <=> AMP + Guanosine 3'-diphosphate 5'-triphosphate (R00429, EC 2.7.6.5). Catalysed by GTP diphosphokinase / guanosine-3',5'-bis(diphosphate) 3'-diphosphatase: VspSTUT11_28100.
* Guanosine 3'-diphosphate 5'-triphosphate <=> Guanosine 3',5'-bis(diphosphate). Guanosine 3'-diphosphate 5'-triphosphate + H2O <=> Guanosine 3',5'-bis(diphosphate) + Orthophosphate (R03409, EC 3.6.1.11, 3.6.1.40). Catalysed by exopolyphosphatase / guanosine-5'-triphosphate,3'-diphosphate pyrophosphatase: gppA (VspSTUT11_00430).
* Guanosine 3',5'-bis(diphosphate) <=> GDP. Guanosine 3',5'-bis(diphosphate) + H2O <=> GDP + Diphosphate (R00336, EC 3.1.7.2). Catalysed by GTP diphosphokinase / guanosine-3',5'-bis(diphosphate) 3'-diphosphatase: VspSTUT11_28100.
* GTP <=> 3',5'-Cyclic GMP. GTP <=> 3',5'-Cyclic GMP + Diphosphate (R00434, EC 4.6.1.1). Catalysed by adenylate cyclase, class 1: cyaA (VspSTUT11_00600).
* Guanine <=> GMP. GMP + Diphosphate <=> Guanine + 5-Phospho-alpha-D-ribose 1-diphosphate (R01229, EC 2.4.2.22). Catalysed by xanthine phosphoribosyltransferase: gpt (VspSTUT11_23240).
* Xanthine <=> Xanthosine 5'-phosphate. Xanthosine 5'-phosphate + Diphosphate <=> Xanthine + 5-Phospho-alpha-D-ribose 1-diphosphate (R02142, EC 2.4.2.22). Catalysed by xanthine phosphoribosyltransferase: gpt.
* Xanthosine 5'-phosphate <=> Xanthosine. Xanthosine 5'-phosphate + H2O <=> Xanthosine + Orthophosphate (R02719, EC 3.1.3.5). Catalysed by 5'/3'-nucleotidase: surE; 5'-nucleotidase / UDP-sugar diphosphatase: ushA.
* Xanthosine <=> Xanthine. Xanthosine + Orthophosphate <=> Xanthine + alpha-D-Ribose 1-phosphate (R02297, EC 2.4.2.1). Catalysed by purine-nucleoside phosphorylase: deoD1, deoD2.
* Deoxyguanosine <=> dGMP. dGMP + H2O <=> Deoxyguanosine + Orthophosphate (R01968, EC 3.1.3.5). Catalysed by 5'/3'-nucleotidase: surE; 5'-nucleotidase / UDP-sugar diphosphatase: ushA.
* Deoxyguanosine <=> Guanine. Deoxyguanosine + Orthophosphate <=> Guanine + 2-Deoxy-D-ribose 1-phosphate (R01969, EC 2.4.2.1). Catalysed by purine-nucleoside phosphorylase: deoD1, deoD2.
* Tetrahydrofolate <=> 10-Formyltetrahydrofolate. 10-Formyltetrahydrofolate + H2O <=> Formate + Tetrahydrofolate (R00944, EC 3.5.1.10). Catalysed by formyltetrahydrofolate deformylase: purU (VspSTUT11_21560), purU-1 (VspSTUT11_45380).
* Tetrahydrofolate <=> 10-Formyltetrahydrofolate. L-Methionyl-tRNA + 10-Formyltetrahydrofolate <=> Tetrahydrofolate + N-Formylmethionyl-tRNA (R03940, EC 2.1.2.9). Catalysed by methionyl-tRNA formyltransferase: fmt (VspSTUT11_29340).
* Tetrahydrofolate <=> 5,10-Methenyltetrahydrofolate. 5'-Phosphoribosylglycinamide + 5,10-Methenyltetrahydrofolate + H2O <=> 5'-Phosphoribosyl-N-formylglycinamide + Tetrahydrofolate (R04326, EC 2.1.2.2). Catalysed by phosphoribosylglycinamide formyltransferase 1: purN.
* Thiosulfate <=> Sulfite. Thiosulfate + Cyanide ion <=> Sulfite + Thiocyanate (R01931, EC 2.8.1.1). Catalysed by thiosulfate/3-mercaptopyruvate sulfurtransferase: VspSTUT11_37980; thiosulfate sulfurtransferase: glpE (VspSTUT11_00900).
* P1,P4-Bis(5'-adenosyl)tetraphosphate <=> ADP. P1,P4-Bis(5'-adenosyl)tetraphosphate + H2O <=> 2 ADP (R00125, EC 3.6.1.41). Catalysed by bis(5'-nucleosyl)-tetraphosphatase (symmetrical): apaH (VspSTUT11_26330).
* Adenosine <=> Adenine. Adenosine + Orthophosphate <=> Adenine + alpha-D-Ribose 1-phosphate (R01561, EC 2.4.2.1). Catalysed by purine-nucleoside phosphorylase: deoD1, deoD2.
* AMP <=> Adenine. AMP + Diphosphate <=> Adenine + 5-Phospho-alpha-D-ribose 1-diphosphate (R00190, EC 2.4.2.7). Catalysed by adenine phosphoribosyltransferase: apt (VspSTUT11_07910).
* ATP <=> AMP. ATP + H2O <=> AMP + Diphosphate (R00087, EC 3.6.1.9). Catalysed by nucleoside triphosphate diphosphatase: mazG.
* ATP <=> 3',5'-Cyclic AMP. ATP <=> 3',5'-Cyclic AMP + Diphosphate (R00089, EC 4.6.1.1). Catalysed by adenylate cyclase, class 1: cyaA.
* 3',5'-Cyclic AMP <=> AMP. 3',5'-Cyclic AMP + H2O <=> AMP (R00191, EC 3.1.4.53). Catalysed by 3',5'-cyclic-AMP phosphodiesterase: cpdA (VspSTUT11_25740).
* dADP <=> dAMP. ATP + dAMP <=> ADP + dADP (R01547, EC 2.7.4.3). Catalysed by adenylate kinase: adk.
* dAMP <=> Deoxyadenosine. dAMP + H2O <=> Deoxyadenosine + Orthophosphate (R02088, EC 3.1.3.5). Catalysed by 5'/3'-nucleotidase: surE; 5'-nucleotidase / UDP-sugar diphosphatase: ushA.
* Deoxyadenosine <=> Deoxyinosine. Deoxyadenosine + H2O <=> Deoxyinosine + Ammonia (R02556, EC 3.5.4.4). Catalysed by adenosine deaminase: add.
* Deoxyadenosine <=> Adenine. Deoxyadenosine + Orthophosphate <=> Adenine + 2-Deoxy-D-ribose 1-phosphate (R02557, EC 2.4.2.1). Catalysed by purine-nucleoside phosphorylase: deoD1, deoD2.
* Dimethyl sulfide <=> Dimethyl sulfoxide. Dimethyl sulfide + Menaquinone + H2O <=> Dimethyl sulfoxide + Menaquinol (R09501, EC 1.8.5.3). Catalysed by anaerobic dimethyl sulfoxide reductase subunit A: dmsA (VspSTUT11_10130); anaerobic dimethyl sulfoxide reductase subunit B: ynfG (VspSTUT11_10140); anaerobic dimethyl sulfoxide reductase subunit C: dmsC (VspSTUT11_10150).
* 1-(5'-Phosphoribosyl)-5-amino-4-imidazolecarboxamide <=> 5-Amino-4-imidazolecarboxyamide. 1-(5'-Phosphoribosyl)-5-amino-4-imidazolecarboxamide + Diphosphate <=> 5-Amino-4-imidazolecarboxyamide + 5-Phospho-alpha-D-ribose 1-diphosphate (R04378, EC 2.4.2.7). Catalysed by adenine phosphoribosyltransferase: apt.
* Hypoxanthine <=> Adenine. Adenine + H2O <=> Hypoxanthine + Ammonia (R01244, EC 3.5.4.2). Catalysed by adenine deaminase: VspSTUT11_37260.
* Hypoxanthine <=> Deoxyinosine. Deoxyinosine + Orthophosphate <=> Hypoxanthine + 2-Deoxy-D-ribose 1-phosphate (R02748, EC 2.4.2.1). Catalysed by purine-nucleoside phosphorylase: deoD1, deoD2.
* IMP <=> GMP. IMP + Ammonia + NADP+ <=> GMP + NADPH + H+ (R01134, EC 1.7.1.7). Catalysed by GMP reductase: guaC (VspSTUT11_38090).
* Dimethylallyl diphosphate <=> tRNA containing 6-isopentenyladenosine. Dimethylallyl diphosphate + tRNA adenine <=> Diphosphate + tRNA containing 6-isopentenyladenosine (R01122, EC 2.5.1.75). Catalysed by tRNA dimethylallyltransferase: miaA (VspSTUT11_01960).
* 3-Methyl-2-oxobutanoic acid <=> L-Valine. L-Valine + Pyruvate <=> 3-Methyl-2-oxobutanoic acid + L-Alanine (R01215, EC 2.6.1.66). Catalysed by valine--pyruvate aminotransferase: avtA (VspSTUT11_00060); alanine-synthesizing transaminase: VspSTUT11_21050.
* 3-Methyl-2-oxobutanoic acid <=> [Dihydrolipoyllysine-residue (2-methylpropanoyl)transferase] S-(2-methylpropanoyl)dihydrolipoyllysine. 3-Methyl-2-oxobutanoic acid + Enzyme N6-(lipoyl)lysine <=> [Dihydrolipoyllysine-residue (2-methylpropanoyl)transferase] S-(2-methylpropanoyl)dihydrolipoyllysine + CO2 (R01701, EC 1.2.4.4). Catalysed by 2-oxoisovalerate dehydrogenase E1 component subunit alpha: VspSTUT11_44000; 2-oxoisovalerate dehydrogenase E1 component: bkdA.
* 2-Oxobutanoate <=> 2-(alpha-Hydroxypropyl)thiamine diphosphate. 2-Oxobutanoate + Thiamin diphosphate <=> 2-(alpha-Hydroxypropyl)thiamine diphosphate + CO2 (R10996, EC 1.2.4.4). Catalysed by 2-oxoisovalerate dehydrogenase E1 component subunit alpha: VspSTUT11_44000; 2-oxoisovalerate dehydrogenase E1 component: bkdA.
* 2-(alpha-Hydroxypropyl)thiamine diphosphate <=> Enzyme N6-(S-propyldihydrolipoyl)lysine. 2-(alpha-Hydroxypropyl)thiamine diphosphate + Enzyme N6-(lipoyl)lysine <=> Enzyme N6-(S-propyldihydrolipoyl)lysine + Thiamin diphosphate (R10997, EC 1.2.4.4). Catalysed by 2-oxoisovalerate dehydrogenase E1 component subunit alpha: VspSTUT11_44000; 2-oxoisovalerate dehydrogenase E1 component: bkdA.
* (S)-3-Methyl-2-oxopentanoic acid <=> [Dihydrolipoyllysine-residue (2-methylpropanoyl)transferase] S-(2-methylbutanoyl)dihydrolipoyllysine. (S)-3-Methyl-2-oxopentanoic acid + Enzyme N6-(lipoyl)lysine <=> [Dihydrolipoyllysine-residue (2-methylpropanoyl)transferase] S-(2-methylbutanoyl)dihydrolipoyllysine + CO2 (R04225, EC 1.2.4.4). Catalysed by 2-oxoisovalerate dehydrogenase E1 component subunit alpha: VspSTUT11_44000; 2-oxoisovalerate dehydrogenase E1 component: bkdA.
* (S)-2-Methylbutanoyl-CoA <=> [Dihydrolipoyllysine-residue (2-methylpropanoyl)transferase] S-(2-methylbutanoyl)dihydrolipoyllysine. (S)-2-Methylbutanoyl-CoA + Enzyme N6-(dihydrolipoyl)lysine <=> CoA + [Dihydrolipoyllysine-residue (2-methylpropanoyl)transferase] S-(2-methylbutanoyl)dihydrolipoyllysine (R03174, EC 2.3.1.168). Catalysed by 2-oxoisovalerate dehydrogenase E2 component (dihydrolipoyl transacylase): VspSTUT11_44020.
* D-Fructose <=> D-Fructose 6-phosphate. ATP + D-Fructose <=> ADP + D-Fructose 6-phosphate (R00760, EC 2.7.1.4). Catalysed by fructokinase: VspSTUT11_17790.
* D-Fructose 1-phosphate <=> Glycerone phosphate. D-Fructose 1-phosphate <=> Glycerone phosphate + D-Glyceraldehyde (R02568, EC 4.1.2.13). Catalysed by fructose-bisphosphate aldolase, class II: VspSTUT11_03920.
* beta-D-Glucose <=> beta-D-Glucose 6-phosphate. ATP + beta-D-Glucose <=> ADP + beta-D-Glucose 6-phosphate (R01600, EC 2.7.1.2). Catalysed by glucokinase: glk.
* alpha-D-Glucose 6-phosphate <=> alpha-D-Glucose. Protein N(pi)-phospho-L-histidine + D-Glucose <=> Protein histidine + alpha-D-Glucose 6-phosphate (R02738, EC 2.7.1.199). Catalysed by glucose PTS system EIICB or EIICBA component: VspSTUT11_33350.
* CTP <=> CMP. CTP + H2O <=> CMP + Diphosphate (R00515, EC 3.6.1.9). Catalysed by nucleoside triphosphate diphosphatase: mazG.
* CMP <=> Cytidine. CMP + H2O <=> Cytidine + Orthophosphate (R00511, EC 3.1.3.5, 3.1.3.-). Catalysed by 5'/3'-nucleotidase: surE; pyrimidine 5'-nucleotidase: VspSTUT11_35230; 5'-nucleotidase / UDP-sugar diphosphatase: ushA.
* Cytidine <=> Uridine. Cytidine + H2O <=> Uridine + Ammonia (R01878, EC 3.5.4.5). Catalysed by cytidine deaminase: cdd (VspSTUT11_17720).
* CMP <=> Cytidine. ATP + Cytidine <=> ADP + CMP (R00513, EC 2.7.1.48). Catalysed by uridine kinase: udk (VspSTUT11_09490).
* CMP <=> Cytidine. UTP + Cytidine <=> UDP + CMP (R00516). Catalysed by uridine kinase: udk.
* CMP <=> Cytidine. GTP + Cytidine <=> GDP + CMP (R00517, EC 2.7.1.48). Catalysed by uridine kinase: udk.
* CMP <=> Cytidine. dATP + Cytidine <=> dADP + CMP (R01548). Catalysed by uridine kinase: udk.
* CMP <=> Cytidine. dGTP + Cytidine <=> dGDP + CMP (R02091). Catalysed by uridine kinase: udk.
* CMP <=> Cytidine. dCTP + Cytidine <=> dCDP + CMP (R02371). Catalysed by uridine kinase: udk.
* CMP <=> Cytidine. dUTP + Cytidine <=> dUDP + CMP (R02372). Catalysed by uridine kinase: udk.
* CDP <=> CMP. ATP + CMP <=> ADP + CDP (R00512, EC 2.7.4.25). Catalysed by CMP/dCMP kinase: cmk (VspSTUT11_09830).
* dUDP <=> dUMP. ATP + dUMP <=> ADP + dUDP (R02098, EC 2.7.4.9). Catalysed by dTMP kinase: tmk.
* dUMP <=> dCMP. dCMP + H2O <=> dUMP + Ammonia (R01663, EC 3.5.4.12). Catalysed by dCMP deaminase: VspSTUT11_37840.
* L-Serine <=> D-Serine (R00589, EC 5.1.1.10). Catalysed by amino-acid racemase: ygeA.
* D-Serine <=> Pyruvate. D-Serine <=> Pyruvate + Ammonia (R00221, EC 4.3.1.18). Catalysed by D-serine dehydratase: dsdA (VspSTUT11_18160).
* L-Serine <=> 5,10-Methylenetetrahydromethanopterin. L-Serine + 5,6,7,8-Tetrahydromethanopterin <=> 5,10-Methylenetetrahydromethanopterin + Glycine + H2O (R09099, EC 2.1.2.1). Catalysed by glycine hydroxymethyltransferase: glyA1, glyA2_1, glyA2_2.
* Chitobiose <=> N-Acetyl-D-glucosamine. Chitobiose + H2O <=> 2 N-Acetyl-D-glucosamine (R00022, EC 3.2.1.52). Catalysed by beta-N-acetylhexosaminidase: nagZ (VspSTUT11_24700).
* Uroporphyrinogen I <=> Coproporphyrinogen I. Uroporphyrinogen I <=> Coproporphyrinogen I + 4 CO2 (R04972, EC 4.1.1.37). Catalysed by uroporphyrinogen decarboxylase: hemE.
* Heme <=> Heme O. Heme + H2O + trans,trans-Farnesyl diphosphate <=> Heme O + Diphosphate (R07411, EC 2.5.1.141). Catalysed by heme o synthase: cyoE1 (VspSTUT11_30060), cyoE2 (VspSTUT11_44580).
* Hydroxyproline <=> L-1-Pyrroline-3-hydroxy-5-carboxylate. Hydroxyproline + NAD+ <=> L-1-Pyrroline-3-hydroxy-5-carboxylate + NADH + H+ (R03291, EC 1.5.1.2). Catalysed by pyrroline-5-carboxylate reductase: proC.
* Hydroxyproline <=> L-1-Pyrroline-3-hydroxy-5-carboxylate. Hydroxyproline + NADP+ <=> L-1-Pyrroline-3-hydroxy-5-carboxylate + NADPH + H+ (R03293, EC 1.5.1.2). Catalysed by pyrroline-5-carboxylate reductase: proC.
* alpha-D-Ribose 1-phosphate <=> D-Ribose 5-phosphate (R01057, EC 5.4.2.7). Catalysed by phosphopentomutase: deoB (VspSTUT11_05540).
* UMP <=> UTP. UTP + H2O <=> UMP + Diphosphate (R00662, EC 3.6.1.9). Catalysed by nucleoside triphosphate diphosphatase: mazG.
* UMP <=> Uridine. UMP + H2O <=> Uridine + Orthophosphate (R00963, EC 3.1.3.5, 3.1.3.-). Catalysed by 5'/3'-nucleotidase: surE; pyrimidine 5'-nucleotidase: VspSTUT11_35230; 5'-nucleotidase / UDP-sugar diphosphatase: ushA.
* UMP <=> Uracil. UMP + Diphosphate <=> Uracil + 5-Phospho-alpha-D-ribose 1-diphosphate (R00966, EC 2.4.2.9). Catalysed by uracil phosphoribosyltransferase: upp (VspSTUT11_06830).
* UMP <=> Uridine. UTP + Uridine <=> UDP + UMP (R00967). Catalysed by uridine kinase: udk.
* UMP <=> Uridine. GTP + Uridine <=> GDP + UMP (R00968, EC 2.7.1.48). Catalysed by uridine kinase: udk.
* UMP <=> Uridine. ITP + Uridine <=> IDP + UMP (R00970). Catalysed by uridine kinase: udk.
* UMP <=> Uridine. dGTP + Uridine <=> dGDP + UMP (R01880). Catalysed by uridine kinase: udk.
* UMP <=> Uridine. dTTP + Uridine <=> dTDP + UMP (R02097). Catalysed by uridine kinase: udk.
* UMP <=> Uridine. dCTP + Uridine <=> dCDP + UMP (R02327). Catalysed by uridine kinase: udk.
* UMP <=> Uridine. dUTP + Uridine <=> dUDP + UMP (R02332). Catalysed by uridine kinase: udk.
* Thiamin diphosphate <=> Thiamin monophosphate. Thiamin diphosphate + H2O <=> Thiamin monophosphate + Orthophosphate (R00615, EC 3.6.1.-). Catalysed by ribosome biogenesis GTPase / thiamine phosphate phosphatase: rsgA1.
* Thiamin diphosphate <=> Thiamin triphosphate. Thiamin diphosphate + ADP <=> Thiamin triphosphate + AMP (R11319, EC 2.7.4.3). Catalysed by adenylate kinase: adk.
* myo-Inositol <=> 2,4,6/3,5-Pentahydroxycyclohexanone. myo-Inositol + NAD+ <=> 2,4,6/3,5-Pentahydroxycyclohexanone + NADH + H+ (R01183, EC 1.1.1.18). Catalysed by myo-inositol 2-dehydrogenase / D-chiro-inositol 1-dehydrogenase: iolG_1 (VspSTUT11_40830), iolG_2 (VspSTUT11_45050).
* 2,4,6/3,5-Pentahydroxycyclohexanone <=> 3D-3,5/4-Trihydroxycyclohexane-1,2-dione. 2,4,6/3,5-Pentahydroxycyclohexanone <=> 3D-3,5/4-Trihydroxycyclohexane-1,2-dione + H2O (R02782, EC 4.2.1.44). Catalysed by inosose dehydratase: iolE (VspSTUT11_45060).
* 3D-3,5/4-Trihydroxycyclohexane-1,2-dione <=> 5-Deoxy-D-glucuronate. 3D-3,5/4-Trihydroxycyclohexane-1,2-dione + H2O <=> 5-Deoxy-D-glucuronate (R08603, EC 3.7.1.22). Catalysed by 3D-(3,5/4)-trihydroxycyclohexane-1,2-dione acylhydrolase (decyclizing): VspSTUT11_40760.
* 3,4-Dihydroxybenzoate <=> 4-Carboxy-2-hydroxymuconate semialdehyde. 3,4-Dihydroxybenzoate + Oxygen <=> 4-Carboxy-2-hydroxymuconate semialdehyde (R01632, EC 1.13.11.8). Catalysed by protocatechuate 4,5-dioxygenase, alpha chain: VspSTUT11_39060; protocatechuate 4,5-dioxygenase, beta chain: pcaH (VspSTUT11_39070).
* 4-Hydroxybenzoate <=> 3,4-Dihydroxybenzoate. 4-Hydroxybenzoate + Oxygen + NADPH + H+ <=> 3,4-Dihydroxybenzoate + NADP+ + H2O (R01298, EC 1.14.13.2). Catalysed by p-hydroxybenzoate 3-monooxygenase: pobA (VspSTUT11_39090).
* 2-Polyprenyl-6-methoxy-1,4-benzoquinone <=> 2-Polyprenyl-3-methyl-6-methoxy-1,4-benzoquinone. 2-Polyprenyl-6-methoxy-1,4-benzoquinone + S-Adenosyl-L-methionine <=> 2-Polyprenyl-3-methyl-6-methoxy-1,4-benzoquinone + S-Adenosyl-L-homocysteine (R08774). Catalysed by demethylmenaquinone methyltransferase / 2-methoxy-6-polyprenyl-1,4-benzoquinol methylase: ubiE.
* Links Ubiquinol and Ubiquinone. 2 Ubiquinol + Oxygen + 4 H+ <=> 2 Ubiquinone + 2 H2O + 4 H+ (R11325, EC 7.1.1.7). Catalysed by cytochrome bd ubiquinol oxidase subunit II: VspSTUT11_38350.
* Links Ubiquinol and Ubiquinone. 2 Ubiquinol + Oxygen + 8 H+ <=> 2 Ubiquinone + 2 H2O + 8 H+ (R11335, EC 7.1.1.3). Catalysed by cytochrome o ubiquinol oxidase subunit I: VspSTUT11_44610.
* meso-2,6-Diaminoheptanedioate <=> UDP-N-acetylmuramoyl-L-alanyl-gamma-D-glutamyl-meso-2,6-diaminopimelate. ATP + UDP-N-acetylmuramoyl-L-alanyl-D-glutamate + meso-2,6-Diaminoheptanedioate <=> ADP + Orthophosphate + UDP-N-acetylmuramoyl-L-alanyl-gamma-D-glutamyl-meso-2,6-diaminopimelate (R02788, EC 6.3.2.13). Catalysed by UDP-N-acetylmuramoyl-L-alanyl-D-glutamate--2,6-diaminopimelate ligase: murE (VspSTUT11_25510).
* UDP-N-acetylmuramoyl-L-alanyl-gamma-D-glutamyl-meso-2,6-diaminopimelate <=> UDP-N-acetylmuramoyl-L-alanyl-D-glutamyl-6-carboxy-L-lysyl-D-alanyl-D-alanine. ATP + UDP-N-acetylmuramoyl-L-alanyl-gamma-D-glutamyl-meso-2,6-diaminopimelate + D-Alanyl-D-alanine <=> ADP + Orthophosphate + UDP-N-acetylmuramoyl-L-alanyl-D-glutamyl-6-carboxy-L-lysyl-D-alanyl-D-alanine (R04617, EC 6.3.2.10). Catalysed by UDP-N-acetylmuramoyl-tripeptide--D-alanyl-D-alanine ligase: murF (VspSTUT11_25500).
* UDP-N-acetylmuramoyl-L-alanyl-D-glutamyl-6-carboxy-L-lysyl-D-alanyl-D-alanine <=> Undecaprenyl-diphospho-N-acetylmuramoyl-L-alanyl-D-glutamyl-meso-2,6-diaminopimeloyl-D-alanyl-D-alanine. UDP-N-acetylmuramoyl-L-alanyl-D-glutamyl-6-carboxy-L-lysyl-D-alanyl-D-alanine + di-trans,poly-cis-Undecaprenyl phosphate <=> UMP + Undecaprenyl-diphospho-N-acetylmuramoyl-L-alanyl-D-glutamyl-meso-2,6-diaminopimeloyl-D-alanyl-D-alanine (R05630, EC 2.7.8.13). Catalysed by phospho-N-acetylmuramoyl-pentapeptide-transferase: mraY (VspSTUT11_25490).
* Undecaprenyl-diphospho-N-acetylmuramoyl-L-alanyl-D-glutamyl-meso-2,6-diaminopimeloyl-D-alanyl-D-alanine <=> Undecaprenyl-diphospho-N-acetylmuramoyl-(N-acetylglucosamine)-L-alanyl-D-glutamyl-meso-2,6-diaminopimeloyl-D-alanyl-D-alanine. Undecaprenyl-diphospho-N-acetylmuramoyl-L-alanyl-D-glutamyl-meso-2,6-diaminopimeloyl-D-alanyl-D-alanine + UDP-N-acetyl-alpha-D-glucosamine <=> Undecaprenyl-diphospho-N-acetylmuramoyl-(N-acetylglucosamine)-L-alanyl-D-glutamyl-meso-2,6-diaminopimeloyl-D-alanyl-D-alanine + UDP (R05032, EC 2.4.1.227). Catalysed by UDP-N-acetylglucosamine--N-acetylmuramyl-(pentapeptide) pyrophosphoryl-undecaprenol N-acetylglucosamine transferase: murG (VspSTUT11_25460).
* UDP-glucose <=> D-Glucose 1-phosphate. UDP-glucose + H2O <=> UMP + D-Glucose 1-phosphate (R00287, EC 3.6.1.9). Catalysed by nucleoside triphosphate diphosphatase: mazG.
* Sucrose <=> D-Glucose + D-Fructose. Sucrose + H2O <=> D-Fructose + D-Glucose (R00801, EC 3.2.1.20). Catalysed by alpha-glucosidase: VspSTUT11_09400.
* alpha,alpha'-Trehalose 6-phosphate <=> D-Glucose. H2O + alpha,alpha'-Trehalose 6-phosphate <=> D-Glucose + D-Glucose 6-phosphate (R00837, EC 3.2.1.122, 3.2.1.93). Catalysed by trehalose-6-phosphate hydrolase: VspSTUT11_22880; maltose-6'-phosphate glucosidase: malH (VspSTUT11_31100).
* Cellobiose <=> D-Glucose. Cellobiose + H2O <=> 2 D-Glucose (R00306, EC 3.2.1.21). Catalysed by beta-glucosidase: VspSTUT11_40170.
* Cellodextrin <=> Cellobiose. Cellodextrin + (n-2) H2O <=> (n-2) D-Glucose + Cellobiose (R02887, EC 3.2.1.21). Catalysed by beta-glucosidase: VspSTUT11_40170.
* beta-D-Glucoside <=> D-Glucose. beta-D-Glucoside + H2O <=> D-Glucose + ROH (R03527, EC 3.2.1.21). Catalysed by beta-glucosidase: VspSTUT11_40170.
* D-Glucuronolactone <=> D-Glucarate. D-Glucuronolactone + NAD+ + 2 H2O <=> D-Glucarate + NADH + H+ (R02957, EC 1.2.1.3). Catalysed by aldehyde dehydrogenase (NAD+): VspSTUT11_31980.
* L-Xylulose <=> L-Xylulose 1-phosphate. ATP + L-Xylulose <=> ADP + L-Xylulose 1-phosphate (R01902, EC 2.7.1.5). Catalysed by rhamnulokinase: rhaB_1 (VspSTUT11_23680), rhaB_2 (VspSTUT11_45710).
* L-Xylulose 1-phosphate <=> Glycolaldehyde. L-Xylulose 1-phosphate <=> Glycerone phosphate + Glycolaldehyde (R01785, EC 4.1.2.19). Catalysed by rhamnulose-1-phosphate aldolase: rhaD_1 (VspSTUT11_23700), rhaD_2 (VspSTUT11_45690).
* L-Arabinose <=> L-Ribulose (R01761, EC 5.3.1.4). Catalysed by L-arabinose isomerase: araA (VspSTUT11_33610).
* O-Succinyl-L-homoserine <=> 2-Oxobutanoate. O-Succinyl-L-homoserine + H2O <=> 2-Oxobutanoate + Succinate + Ammonia (R00999, EC 2.5.1.48). Catalysed by cystathionine gamma-synthase: VspSTUT11_02410.
* O-Succinyl-L-homoserine <=> L-Homocysteine. O-Succinyl-L-homoserine + Hydrogen sulfide <=> L-Homocysteine + Succinate (R01288, EC 2.5.1.48). Catalysed by cystathionine gamma-synthase: VspSTUT11_02410.
* Toluate <=> cis-1,2-Dihydroxy-4-methylcyclohexa-3,5-diene-1-carboxylate. Toluate + Oxygen + NADPH + H+ <=> cis-1,2-Dihydroxy-4-methylcyclohexa-3,5-diene-1-carboxylate + NADP+ (R05291, EC 1.14.12.-). Catalysed by benzoate/toluate 1,2-dioxygenase reductase component: VspSTUT11_38630.
* cis-1,2-Dihydroxy-4-methylcyclohexa-3,5-diene-1-carboxylate <=> 4-Methylcatechol. cis-1,2-Dihydroxy-4-methylcyclohexa-3,5-diene-1-carboxylate + NADP+ <=> 4-Methylcatechol + CO2 + NADPH + H+ (R05293, EC 1.3.1.67). Catalysed by dihydroxycyclohexadiene carboxylate dehydrogenase: benD.
* Indole-3-acetaldehyde <=> Indole-3-acetate. Indole-3-acetaldehyde + NAD+ + H2O <=> Indole-3-acetate + NADH + H+ (R02678, EC 1.2.1.3). Catalysed by aldehyde dehydrogenase (NAD+): VspSTUT11_31980.
* (Indol-3-yl)acetamide <=> Indole-3-acetate. (Indol-3-yl)acetamide + H2O <=> Indole-3-acetate + Ammonia (R03096, EC 3.5.1.4). Catalysed by amidase: VspSTUT11_14620.
* 3-Hydroxyanthranilate <=> Cinnavalininate. 2 3-Hydroxyanthranilate + 4 Oxygen <=> Cinnavalininate + 2 Superoxide + 2 Hydrogen peroxide + 2 H+ (R02670, EC 1.11.1.21). Catalysed by catalase-peroxidase: katG_1, katG2, katG_2.
* Nicotinate D-ribonucleotide <=> Nicotinate. Nicotinate D-ribonucleotide + Diphosphate + ADP + Orthophosphate <=> Nicotinate + 5-Phospho-alpha-D-ribose 1-diphosphate + ATP + H2O + H+ (R01724, EC 6.3.4.21). Catalysed by nicotinate phosphoribosyltransferase: pncB (VspSTUT11_35620).
* Nicotinate D-ribonucleotide <=> Deamino-NAD+. Deamino-NAD+ + H2O <=> AMP + Nicotinate D-ribonucleotide (R03004, EC 3.6.1.22, 3.6.1.9). Catalysed by NAD+ diphosphatase: nudC (VspSTUT11_01220); nucleoside triphosphate diphosphatase: mazG.
* Nicotinate D-ribonucleotide <=> Nicotinate D-ribonucleoside. Nicotinate D-ribonucleotide + H2O <=> Nicotinate D-ribonucleoside + Orthophosphate (R03346, EC 3.1.3.5). Catalysed by 5'/3'-nucleotidase: surE; 5'-nucleotidase / UDP-sugar diphosphatase: ushA.
* Nicotinate D-ribonucleoside <=> Nicotinate. Nicotinate D-ribonucleoside + Orthophosphate <=> Nicotinate + alpha-D-Ribose 1-phosphate + H+ (R02295, EC 2.4.2.1). Catalysed by purine-nucleoside phosphorylase: deoD1, deoD2.
* NAD+ <=> NADP+. ATP + NAD+ <=> ADP + NADP+ (R00104, EC 2.7.1.23). Catalysed by NAD+ kinase: nadK (VspSTUT11_23460).
* NAD+ <=> NADP+. NADPH + NAD+ <=> NADP+ + NADH (R00112, EC 1.6.1.1). Catalysed by NAD(P) transhydrogenase: sthA (VspSTUT11_00990).
* NAD+ <=> Nicotinamide. NAD+ + Histone N6-acetyl-L-lysine + H2O <=> Nicotinamide + Histone-L-lysine + O-Acetyl-ADP-ribose + H+ (R10633, EC 2.3.1.286). Catalysed by NAD-dependent protein deacetylase/lipoamidase: cobB (VspSTUT11_15590).
* NAD+ <=> Nicotinamide. NAD+ + Protein N6-acetyl-L-lysine + H2O <=> Nicotinamide + Protein lysine + O-Acetyl-ADP-ribose + H+ (R10634, EC 2.3.1.286). Catalysed by NAD-dependent protein deacetylase/lipoamidase: cobB.
* NAD+ <=> NADP+. NADPH + NAD+ + H+ <=> NADP+ + NADH + H+ (R13176, EC 7.1.1.1). Catalysed by proton-translocating NAD(P)+ transhydrogenase subunit beta: VspSTUT11_42700.
* dGDP <=> dGMP. ATP + dGMP <=> ADP + dGDP (R02090, EC 2.7.4.8). Catalysed by guanylate kinase: gmk.
* dCDP <=> dCMP. ATP + dCMP <=> ADP + dCDP (R01665, EC 2.7.4.25). Catalysed by CMP/dCMP kinase: cmk.
* Links Enzyme N6-(lipoyl)lysine + 4-Methyl-2-oxopentanoate and [Dihydrolipoyllysine-residue (2-methylpropanoyl)transferase] S-(3-methylbutanoyl)dihydrolipoyllysine. 4-Methyl-2-oxopentanoate + Enzyme N6-(lipoyl)lysine <=> [Dihydrolipoyllysine-residue (2-methylpropanoyl)transferase] S-(3-methylbutanoyl)dihydrolipoyllysine + CO2 (R01702, EC 1.2.4.4). Catalysed by 2-oxoisovalerate dehydrogenase E1 component subunit alpha: VspSTUT11_44000; 2-oxoisovalerate dehydrogenase E1 component: bkdA.
* L-Alanine <=> Pyruvate. L-Alanine + NAD+ + H2O <=> Pyruvate + Ammonia + NADH + H+ (R00396, EC 1.4.1.1). Catalysed by alanine dehydrogenase: VspSTUT11_19340.
* L-Alanine <=> D-Alanine (R00401, EC 5.1.1.1). Catalysed by alanine racemase: alr (VspSTUT11_30760).
* (1R,6S)-1,6-Dihydroxycyclohexa-2,4-diene-1-carboxylate <=> Benzoate. Benzoate + NADPH + H+ + Oxygen <=> (1R,6S)-1,6-Dihydroxycyclohexa-2,4-diene-1-carboxylate + NADP+ (R05622, EC 1.14.12.10). Catalysed by benzoate/toluate 1,2-dioxygenase reductase component: VspSTUT11_38630.
* Formate <=> CO2. Formate + NAD+ <=> H+ + CO2 + NADH (R00519, EC 1.17.1.9). Catalysed by formate dehydrogenase iron-sulfur subunit: VspSTUT11_15520.
* Formate <=> CO2. Formate + Coenzyme F420 <=> CO2 + Reduced coenzyme F420 (R10797, EC 1.17.98.3). Catalysed by formate dehydrogenase (coenzyme F420) alpha subunit: VspSTUT11_44260.
* L-Citrulline <=> L-Arginine. L-Arginine + H2O <=> L-Citrulline + Ammonia (R00552, EC 3.5.3.6). Catalysed by arginine deiminase: arcA (VspSTUT11_03480).
* 4-Guanidinobutanamide <=> 4-Guanidinobutanoate. 4-Guanidinobutanamide + H2O <=> 4-Guanidinobutanoate + Ammonia (R03180, EC 3.5.1.4). Catalysed by amidase: VspSTUT11_14620.
* L-Arginine <=> D-Arginine (R00567, EC 5.1.1.10). Catalysed by amino-acid racemase: ygeA.
* Indole <=> L-Tryptophan. L-Tryptophan + H2O <=> Indole + Pyruvate + Ammonia (R00673, EC 4.1.99.1). Catalysed by tryptophanase: tnaA (VspSTUT11_27920).
* Indole <=> L-Tryptophan. L-Serine + Indole <=> L-Tryptophan + H2O (R00674, EC 4.2.1.20). Catalysed by tryptophan synthase alpha chain: trpA.
* Pyridoxal phosphate <=> Pyridoxamine phosphate. Pyridoxamine phosphate + H2O + Oxygen <=> Pyridoxal phosphate + Ammonia + Hydrogen peroxide (R00277, EC 1.4.3.5). Catalysed by pyridoxamine 5'-phosphate oxidase: pdxH.
* Pyridoxamine phosphate <=> Pyridoxamine. ATP + Pyridoxamine <=> ADP + Pyridoxamine phosphate (R02493, EC 2.7.1.35). Catalysed by pyridoxine kinase: pdxY.
* D-Gluconic acid <=> 6-Phospho-D-gluconate. ATP + D-Gluconic acid <=> ADP + 6-Phospho-D-gluconate (R01737, EC 2.7.1.12). Catalysed by gluconokinase: gntK (VspSTUT11_40500).
* O-Phospho-L-serine <=> L-Cysteine. O-Phospho-L-serine + Hydrogen sulfide <=> L-Cysteine + Orthophosphate (R07274, EC 2.5.1.47). Catalysed by cysteine synthase: VspSTUT11_20880, VspSTUT11_22190.
* Thymine <=> Thymidine. Thymidine + Orthophosphate <=> Thymine + 2-Deoxy-D-ribose 1-phosphate (R01570, EC 2.4.2.4). Catalysed by thymidine phosphorylase: deoA (VspSTUT11_05530).
* Thymidine <=> dTMP. ATP + Thymidine <=> ADP + dTMP (R01567, EC 2.7.1.21). Catalysed by thymidine kinase: tdk (VspSTUT11_18930).
* dTTP <=> dTMP. dTTP + H2O <=> dTMP + Diphosphate (R11323, EC 3.6.1.9). Catalysed by nucleoside triphosphate diphosphatase: mazG.
* Thymidine <=> dTMP. dTMP + H2O <=> Thymidine + Orthophosphate (R01569, EC 3.1.3.5, 3.1.3.-). Catalysed by 5'/3'-nucleotidase: surE; pyrimidine 5'-nucleotidase: VspSTUT11_35230; 5'-nucleotidase / UDP-sugar diphosphatase: ushA.
* 7,8-Diaminononanoate <=> 8-Amino-7-(carboxyamino)nonanoate. 7,8-Diaminononanoate + CO2 <=> 8-Amino-7-(carboxyamino)nonanoate (R12933, EC 6.3.3.3). Catalysed by dethiobiotin synthetase: bioD.
* 3-Hydroxypimeloyl-CoA <=> 3-Oxopimeloyl-CoA. 3-Hydroxypimeloyl-CoA + NAD+ <=> 3-Oxopimeloyl-CoA + NADH + H+ (R05305, EC 1.1.1.35). Catalysed by 3-hydroxyacyl-CoA dehydrogenase / enoyl-CoA hydratase / 3-hydroxybutyryl-CoA epimerase: fadJ; 3-hydroxyacyl-CoA dehydrogenase / enoyl-CoA hydratase / 3-hydroxybutyryl-CoA epimerase / enoyl-CoA isomerase: fadB.
* Biotin <=> Biotinyl-5'-AMP. ATP + Biotin <=> Diphosphate + Biotinyl-5'-AMP (R01074, EC 6.3.4.15). Catalysed by BirA family transcriptional regulator, biotin operon repressor / biotin---[acetyl-CoA-carboxylase] ligase: birA (VspSTUT11_01100).

Name of this pathway: Metabolic pathways - Vibrio sp. STUT-A11
KEGG pathway vib01100
